Amino acids and related molecules in an organism or community that the file does not name
Subsystem of SRR9222460.asm1 (Gibbons-Lab/2021_microbiome_course_data), a genome-scale metabolic model of an organism or community that the file does not name. It holds 16 reactions and 13 genes.
The model file names no subsystems; reactions are grouped by the subsystem or pathway that their identifiers have in BiGG, VMH, KEGG or MetaCyc, so a group may be only a fragment of its pathway.

- Acetyl-CoA + H2O + 2,3,4,5-Tetrahydrodipicolinate <-> N Acetyl L 2 amino 6 oxopimelate + CoA in the cytosol. Tetrahydrodipicolinate acetyltransferase (EC 2.3.1.-, 2.3.1.89), no gene assigned.
- N Acetyl L 2 amino 6 oxopimelate + L-Glutamate -> N6 Acetyl LL 2 6 diaminopimelate + 2-Oxoglutarate in the cytosol. Acetyl L L diaminopimelate aminotransferase, encoded by k141_135_58.
- N6 Acetyl LL 2 6 diaminopimelate + H2O <-> LL-2,6-Diaminoheptanedioate + Acetate in the cytosol. N6 acetyl LL 2 6 diaminoheptanedioate amidohydrolase, no gene assigned.
- L-Glutamate + 3-(Imidazol-4-yl)-2-oxopropyl phosphate <-> 2-Oxoglutarate + L-Histidinol phosphate in the cytosol. Histidinol phosphate transaminase (EC 2.6.1.9), encoded by k141_122_255 or k141_66_19 or k141_66_21.
- (R)-2,3-Dihydroxy-3-methylpentanoate -> R 2 Oxo 3 methylpentanoate + H2O in the cytosol. Dihydroxy acid dehydratase  2 3 dihydroxy 3 methylpentanoate, encoded by k141_162_32.
- H2O + L-Isoleucine + NAD+ <-> R 2 Oxo 3 methylpentanoate + H+ + NADH + Ammonium in the cytosol. Isoleucine dehydrogenase (EC 1.4.1.20, 1.4.1.9), no gene assigned.
- L-Glutamine + 5-[(5-phospho-1-deoxyribulos-1-ylamino)methylideneamino]-1-(5-phosphoribosyl)imidazole-4-carboxamide -> 5-Amino-1-(5-Phospho-D-ribosyl)imidazole-4-carboxamide + D-erythro-1-(Imidazol-4-yl)glycerol 3-phosphate + L-Glutamate + H+ in the cytosol. Imidazole glycerol 3 phosphate synthase (EC 2.4.2.-, 4.1.3.-), encoded by k141_66_17 or (k141_66_17 and k141_66_19).
- D-erythro-1-(Imidazol-4-yl)glycerol 3-phosphate -> H2O + 3-(Imidazol-4-yl)-2-oxopropyl phosphate in the cytosol. Imidazoleglycerol phosphate dehydratase (EC 4.2.1.19), encoded by k141_66_20.
- N2-Acetyl-L-ornithine + L-Glutamate <-> N-Acetyl-L-glutamate + L Ornithine in the cytosol. Ornithine transacetylase (EC 2.3.1.35), encoded by k141_110_35.
- Carbamoyl phosphate + L Ornithine <-> L-Citrulline + H+ + Phosphate in the cytosol. Ornithine carbamoyltransferase (EC 2.1.3.3), encoded by k141_110_32 or k141_80_12.
- L methionine R oxide + Reduced thioredoxin -> H2O + L-Methionine + Oxidized thioredoxin in the cytosol. L methionine R oxide reductase  trdrd, no gene assigned.
- L Methionine S oxide + Reduced thioredoxin -> H2O + L-Methionine + Oxidized thioredoxin in the cytosol. L methionine S oxide reductase  trdrd (EC 1.8.4.13, 1.8.4.14), no gene assigned.
- H2O + 1-(5-Phosphoribosyl)-AMP -> 1-(5-Phosphoribosyl)-5-[(5-phosphoribosylamino)methylideneamino]imidazole-4-carboxamide in the cytosol. Phosphoribosyl AMP cyclohydrolase (EC 3.5.4.19), encoded by k141_66_16.
- Methanethiol + O-Succinyl-L-homoserine -> H+ + L-Methionine + Succinate in the cytosol. O succinylhomoserine lyase  methanethiol (EC 4.2.99.9), encoded by k141_65_60.
- L-Cysteine + H2O -> Hydrogen sulfide + Ammonium + Pyruvate in the cytosol. Tryptophanase  L cysteine (EC 4.4.1.1, 4.4.1.28, 4.4.1.8), encoded by k141_65_43.
- 2-keto-4-methylthiobutyrate + L-Aspartate -> L-Methionine + Oxaloacetate in the cytosol. 2 keto 4 methylthiobutyrate transamination, encoded by k141_66_21.

Genes: k141_135_58, k141_162_32, k141_122_255, k141_66_19, k141_66_21, k141_66_17, k141_66_20, k141_110_32, k141_80_12, k141_110_35, k141_66_16, k141_65_60, k141_65_43